Lactobacillus paracasei subsp. paracasei Lpp223 (Tjmoutinho/Lactobacillus): Vitamin B6 metabolism
Organism: Lacticaseibacillus paracasei subsp. paracasei Lpp223
5 reactions and 4 genes.
The model file names no subsystems; reactions are grouped by the subsystem or pathway that their identifiers have in BiGG, VMH, KEGG or MetaCyc, so a group may be only a fragment of its pathway.

1. D-erythrose 4-phosphate:NAD+ oxidoreductase, EC 1.2.1.72
   H2O + NAD + D-Erythrose4-phosphate => NADH + 2 H+ + 4-Phosphoerythronate  (cytosol)
   Genes: 1256224_._3_._peg_._1516 or 1256224_._3_._peg_._3108

2. ATP:pyridoxal 5'-phosphotransferase, EC 2.7.1.35
   ATP + Pyridoxal <=> ADP + Pyridoxal phosphate + H+  (cytosol)
   Genes: 1256224_._3_._peg_._3008 or 1256224_._3_._peg_._1857

3. ATP:pyridoxine 5'-phosphotransferase, EC 2.7.1.-, 2.7.1.35
   ATP + Pyridoxol <=> ADP + H+ + Pyridoxine phosphate  (cytosol)
   Genes: 1256224_._3_._peg_._3008 or 1256224_._3_._peg_._1857

4. ATP:pyridoxal 5'-phosphotransferase, EC 2.7.1.35
   ATP + PM <=> ADP + H+ + Pyridoxamine phosphate  (cytosol)
   Genes: 1256224_._3_._peg_._3008 or 1256224_._3_._peg_._1857

5. Pyridoxal 5-phosphate synthase
   L-Glutamine + Glyceraldehyde3-phosphate + D-Ribulose5-phosphate => 3 H2O + Phosphate + Pyridoxal phosphate + L-Glutamate + H+  (cytosol)